One subsystem of Gut microbiome atlas model msp_0361, a genome-scale metabolic model of Firmicutes bacterium CAG:170 (metagenomic species pangenome msp_0361): 7 reactions.
The model file names no subsystems; reactions are grouped by the subsystem or pathway that their identifiers have in BiGG, VMH, KEGG or MetaCyc, so a group may be only a fragment of its pathway.

reaction | equation | compartment | EC | gene rule | PMID
3,4-Dihydroxy-trans-cinnamate:CoA ligase (AMP-forming) | ATP + CoA + H+ + Caffeate → PPi + AMP + Caffeoyl-CoA | cytosol | 6.2.1.12 | - | -
Ferulate:CoA ligase (AMP-forming) | ATP + CoA + H+ + Ferulate → PPi + AMP + Feruloyl-CoA | cytosol | 6.2.1.12 | - | -
Sinapate:CoA ligase (AMP-forming) | ATP + CoA + H+ + Sinapate → PPi + AMP + Sinapoyl-CoA | cytosol | 6.2.1.12 | - | -
S-adenosyl-L-methionine:caffeoyl-CoA 3-O-methyltransferase | S-Adenosyl-L-methionine + 5-Hydroxyferuloyl-CoA ⇌ S-Adenosyl-homocysteine + H+ + Sinapoyl-CoA | cytosol | 2.1.1.104 | - | -
trans-Cinnamate:CoA ligase (AMP-forming) | ATP + CoA + H+ + (E)-Cinnamate → PPi + AMP + Cinnamoyl-CoA | cytosol | 6.2.1.12 | - | -
beta-D-Glucosyl-2-coumarinate glucohydrolase | H2O + beta-D-Glucosyl-2-coumarinate → D-Glucose + 2-Coumarinate | cytosol | 3.2.1.21 | - | -
4-coumarate:CoA ligase (AMP-forming) | ATP + CoA + H+ + 5-Hydroxyferulate → PPi + AMP + 5-Hydroxyferuloyl-CoA | cytosol | 6.2.1.12 | - | -

Subsystem: Phenylpropanoid biosynthesis